AGORA2 Escherichia coli XH140A: NAD metabolism
Organism: Escherichia coli XH140A
18 reactions and 18 genes.

- L-aspartate + H2O + O2 → Hydrogen peroxide + Ammonium + Oxaloacetate in the cytosol. L-aspartate oxidase (EC 1.4.3.16), encoded by IAE_RS19180.
- L-aspartate + Fumarate → H+ + Iminoaspartate + Succinate in the cytosol. L-aspartate oxidase (EC 1.4.3.16), no gene assigned.
- Dihydroxyacetone phosphate + Iminoaspartate → 2 H2O + phosphate + quinolinate(2-) in the cytosol. quinolinate synthase (EC 4.1.99.-), encoded by 1068608.3.1743.peg.
- 2 H+ + 5-Phospho-alpha-D-ribose 1-diphosphate + quinolinate(2-) → CO2 + Nicotinate D-ribonucleotide + Diphosphate in the cytosol. Nicotinate-Nucleotide Diphosphorylase (Carboxylating) (EC 2.4.2.19), encoded by 1068608.3.931.peg.
- ATP + H+ + Nicotinate D-ribonucleotide → Deamino-NAD+ + Diphosphate in the cytosol. Nicotinate-Nucleotide Adenylyltransferase (EC 2.7.7.1, 2.7.7.18), encoded by 1068608.3.3933.peg.
- ATP + Deamino-NAD+ + Ammonium → AMP + H+ + NAD+ + Diphosphate in the cytosol. NAD synthase (nh3) (EC 6.3.1.5, 6.3.5.1), encoded by 1068608.3.75.peg.
- 5,6-Dimethylbenzimidazole + Nicotinate D-ribonucleotide → N1-(5-Phospho-alpha-D-ribosyl)-5,6-dimethylbenzimidazole + H+ + Nicotinate in the cytosol. Nicotinate-nucleotide dimethylbenzimidazole phosphoribosyltransferase (EC 2.4.2.21), encoded by IAE_RS00250.
- H+ + Nicotinate + 5-Phospho-alpha-D-ribose 1-diphosphate → Nicotinate D-ribonucleotide + Diphosphate in the cytosol. NAPRTase (EC 2.4.2.11), encoded by IAE_RS17640.
- H2O + Nicotinate D-ribonucleotide → Nicotinate D-ribonucleoside + phosphate in the cytosol. Nicotinate D-Ribonucleotide Phosphohydrolase (EC 3.1.3.-, 3.1.3.5), encoded by IAE_RS05125.
- H+ + Nicotinate + alpha-D-Ribose 1-phosphate ⇌ Nicotinate D-ribonucleoside + phosphate in the cytosol. nucleotide phosphatase (EC 2.4.2.1), encoded by IAE_RS04840.
- L-aspartate + O2 → Hydrogen peroxide + H+ + Iminoaspartate in the cytosol. L-aspartate oxidase (EC 1.4.3.16), encoded by 1068608.3.291.peg.
- ATP + NAD+ → ADP + H+ + NADP+ in the cytosol. NAD Kinase (EC 2.7.1.23), encoded by IAE_RS17245.
- dTTP + NAD+ → dTDP + H+ + NADP+ in the cytosol. NAD kinase (dTTP) (EC 2.7.1.23), encoded by IAE_RS17245.
- ATP + H+ + NMN → NAD+ + Diphosphate in the cytosol. nicotinamide-nucleotide adenylyltransferase (EC 2.7.7.1, 2.7.7.18), encoded by IAE_RS04870.
- ADP + H+ + NMN → ATP + N-Ribosylnicotinamide in the cytosol. NMN phosphatase (EC 3.1.3.2), encoded by IAE_RS04870.
- phosphate + N-Ribosylnicotinamide ⇌ H+ + Nicotinamide + alpha-D-Ribose 1-phosphate in the cytosol. Purine-Nucleoside Phosphorylase (EC 2.4.2.-, 2.4.2.1), encoded by IAE_RS04840.
- H2O + Nicotinamide → Nicotinate + Ammonium in the cytosol. nicotinamidase (EC 3.5.1.19), encoded by IAE_RS20080.
- NAD+ + NADPH ⇌ NADH + NADP+ in the cytosol. NAD(P) transhydrogenase (B-specific) (EC 1.6.1.1), encoded by IAE_RS00850 or (IAE_RS01915 or IAE_RS00035) or (IAE_RS01910 or IAE_RS00030).